One subsystem of Path2Models BMID000000140995, a genome-scale metabolic model of Caldicellulosiruptor bescii (strain ATCC BAA-1888 / DSM 6725 / Z-1320): 31 reactions and 47 genes.
The model assigns no subsystems; reactions are grouped by the KEGG pathway of their KEGG reaction, so a group may be only a fragment of its pathway. Arrows are two-way because the pipeline did not curate directions.

reaction | equation | compartment | EC | gene rule | PMID
UDP-glucose 4-epimerase | UDP-D-glucose(2-) <-> UDP-alpha-D-galactose | intracellular | 5.1.3.2 | galE or ATHE_RS05740 or MetaCyc_GH8H_957_MONOMER | -
UDP-glucose:alpha-D-galactose-1-phosphate uridylyltransferase | alpha-D-galactose 1-phosphate(2-) + UDP-D-glucose(2-) <-> alpha-D-glucose 1-phosphate(2-) + UDP-alpha-D-galactose | intracellular | 2.7.7.12 | galT or MetaCyc_GH8H_955_MONOMER | -
UTP:alpha-D-glucose-1-phosphate uridylyltransferase | H(+) + diphosphate(3-) + UDP-D-glucose(2-) <-> H(+) + UTP (3-) + alpha-D-glucose 1-phosphate(2-) | intracellular | 2.7.7.9 | galU or MetaCyc_GH8H_1170_MONOMER | -
ATP:alpha-D-glucose-1-phosphate adenylyltransferase | H(+) + ATP + alpha-D-glucose 1-phosphate(2-) <-> diphosphate(3-) + ADP-D-glucose | intracellular | 2.7.7.27 | glgD or ATHE_RS02760 or MetaCyc_GH8H_568_MONOMER or MetaCyc_GH8H_567_MONOMER | -
GTP:alpha-D-mannose-1-phosphate guanylyltransferase | H(+) + GTP + alpha-D-mannose 1-phosphate(2-) <-> diphosphate(3-) + GDP-alpha-D-mannose | intracellular | 2.7.7.13 | ATHE_RS01145 or ATHE_RS01920 or ATHE_RS07335 or MetaCyc_GH8H_1491_MONOMER | -
GDP:D-mannose-1-phosphate guanylyltransferase | H(+) + GDP-alpha-D-mannose + phosphate <-> H(+) + GDP(2-) + alpha-D-mannose 1-phosphate(2-) | intracellular | 2.7.7.22 | ATHE_RS01145 or ATHE_RS01920 or ATHE_RS07335 or MetaCyc_GH8H_397_MONOMER or MetaCyc_GH8H_1491_MONOMER | -
D-mannose 6-phosphate 1,6-phosphomutase | alpha-D-mannose 1-phosphate(2-) <-> D-mannopyranose 6-phosphate(2-) | intracellular | 5.4.2.8 | ATHE_RS01145 or MetaCyc_GH8H_2082_MONOMER | -
D-mannose-6-phosphate aldose-ketose-isomerase | beta-D-fructofuranose 6-phosphate(2-) <-> D-mannopyranose 6-phosphate(2-) | intracellular | 5.3.1.8 | ATHE_RS03085 or MetaCyc_GH8H_630_MONOMER | -
UTP:N-acetyl-alpha-D-glucosamine-1-phosphate uridylyltransferase | H(+) + diphosphate(3-) + UDP-N-acetyl-alpha-D-glucosamine(2-) <-> H(+) + UTP (3-) + N-acetyl-alpha-D-glucosamine 1-phosphate(2-) | intracellular | 2.7.7.23 | glmU or MetaCyc_GH8H_646_MONOMER | -
Acetyl-CoA:D-glucosamine-1-phosphate N-acetyltransferase | H(+) + CoA + N-acetyl-alpha-D-glucosamine 1-phosphate(2-) <-> acetyl-CoA(4-) + alpha-D-glucosamine 1-phosphate(1-) | intracellular | 2.3.1.157 | glmU or MetaCyc_GH8H_646_MONOMER | -
acetyl-CoA:D-glucosamine-6-phosphate N-acetyltransferase | H(+) + CoA + N-acetyl-D-glucosamine 6-phosphate <-> acetyl-CoA(4-) + 2-ammonio-2-deoxy-D-glucopyranose 6-phosphate(1-) | intracellular | 2.3.1.4 | nagA | -
L-glutamine:D-fructose-6-phosphate isomerase (deaminating) | L-glutamine zwitterion + beta-D-fructofuranose 6-phosphate(2-) <-> 2-ammonio-2-deoxy-D-glucopyranose 6-phosphate(1-) + L-glutamate | intracellular | 2.6.1.16 | glmS or MetaCyc_GH8H_2370_MONOMER | -
N-Acetyl-D-glucosamine-6-phosphate amidohydrolase | H2O + N-acetyl-D-glucosamine 6-phosphate <-> acetate + 2-ammonio-2-deoxy-D-glucopyranose 6-phosphate(1-) | intracellular | 3.5.1.25 | nagA or MetaCyc_GH8H_98_MONOMER | -
D-Glucosamine 1-phosphate 1,6-phosphomutase | alpha-D-glucosamine 1-phosphate(1-) <-> 2-ammonio-2-deoxy-D-glucopyranose 6-phosphate(1-) | intracellular | 5.4.2.10, 5.4.2.2 | glmM or MetaCyc_GH8H_2371_MONOMER | -
D-glucosamine-6-phosphate aminohydrolase (ketol isomerizing) | H2O + 2-ammonio-2-deoxy-D-glucopyranose 6-phosphate(1-) <-> NH4(+) + beta-D-fructofuranose 6-phosphate(2-) | intracellular | 3.5.99.6 | glmS | -
alpha-D-Glucose 6-phosphate ketol-isomerase | beta-D-fructofuranose 6-phosphate(2-) <-> alpha-D-glucose 6-phosphate(2-) | intracellular | 5.3.1.9 | ATHE_RS03085 | -
ATP:alpha-D-glucose 6-phosphotransferase | H(+) + alpha-D-glucose 6-phosphate(2-) + ADP <-> ATP + alpha-D-glucose | intracellular | 2.7.1.1, 2.7.1.2 | ATHE_RS02735 | -
Polyphosphate:D-glucose 6-phosphotransferase | an oligophosphate + alpha-D-glucose <-> an oligophosphate + alpha-D-glucose 6-phosphate(2-) | intracellular | 2.7.1.63 | ATHE_RS02735 | -
alpha-D-Glucose 1-phosphate 1,6-phosphomutase | alpha-D-glucose 6-phosphate(2-) <-> alpha-D-glucose 1-phosphate(2-) | intracellular | 5.4.2.10, 5.4.2.2, 5.4.2.5, 5.4.2.6, 5.4.2.8 | MetaCyc_GH8H_1791_MONOMER | -
ATP:D-fructose 6-phosphotransferase | H(+) + ADP + beta-D-fructofuranose 6-phosphate(2-) <-> beta-D-fructofuranose + ATP | intracellular | 2.7.1.1, 2.7.1.4 | ATHE_RS10640 or MetaCyc_GH8H_2161_MONOMER | -
UTP:alpha-D-galactose-1-phosphate uridylyltransferase | H(+) + diphosphate(3-) + UDP-alpha-D-galactose <-> H(+) + UTP (3-) + alpha-D-galactose 1-phosphate(2-) | intracellular | 2.7.7.10 | galT | -
ATP:D-galactose 1-phosphotransferase | H(+) + alpha-D-galactose 1-phosphate(2-) + ADP <-> ATP + D-galactopyranose | intracellular | 2.7.1.6 | ATHE_RS04705 | -
UDP-N-acetyl-D-glucosamine 2-epimerase | H2O + UDP-N-acetyl-alpha-D-glucosamine(2-) <-> H(+) + UDP + N-acetyl-alpha-D-mannosamine | intracellular | 3.2.1.-, 3.2.1.183, 5.1.3.14 | wecB | -
UDP-N-acetyl-D-glucosamine 2-epimerase | UDP-N-acetyl-alpha-D-glucosamine(2-) <-> UDP-N-acetyl-alpha-D-mannosamine | intracellular | 5.1.3.14 | wecB or MetaCyc_GH8H_1985_MONOMER | -
Phosphoenolpyruvate:UDP-N-acetyl-D-glucosamine 1-carboxyvinyl-transferase | UDP-N-acetyl-alpha-D-glucosamine(2-) + phosphoenolpyruvate <-> UDP-N-acetyl-3-O-(1-carboxylatovinyl)-alpha-D-glucosamine + phosphate | intracellular | 2.5.1.7 | murA or ATHE_RS03135 or MetaCyc_GH8H_209_MONOMER or MetaCyc_GH8H_641_MONOMER or MetaCyc_GH8H_796_MONOMER | -
UDP-N-acetylmuramate:NADP+ oxidoreductase | H(+) + NADH(2-) + UDP-N-acetyl-3-O-(1-carboxylatovinyl)-alpha-D-glucosamine <-> UDP-N-acetyl-alpha-D-muramate + NAD(+) | intracellular | 1.1.1.158 | murB | -
UDP-N-acetyl-D-glucosamine:NAD+ 6-oxidoreductase | H2O + UDP-N-acetyl-alpha-D-glucosamine(2-) + 2 NAD(+) <-> 3 H(+) + 2 NADH(2-) + UDP-N-2-acetamido-2-deoxy-alpha-D-glucuronate | intracellular | 1.1.1.136 | ATHE_RS06185 | -
UDP-glucose:NAD+ 6-oxidoreductase | H2O + UDP-D-glucose(2-) + 2 NAD(+) <-> 3 H(+) + 2 NADH(2-) + UDP-alpha-D-glucuronate(3-) | intracellular | 1.1.1.22 | MetaCyc_GH8H_1257_MONOMER or MetaCyc_GH8H_1857_MONOMER | -
UDP-N-acetylmuramate:NADP+ oxidoreductase | H(+) + UDP-N-acetyl-3-O-(1-carboxylatovinyl)-alpha-D-glucosamine + NADPH <-> NADP(+) + UDP-N-acetyl-alpha-D-muramate | intracellular | 1.1.1.158 | murB or MetaCyc_GH8H_321_MONOMER | -
D-xylose xylohydrolase | H2O + 1,4-beta-D-Xylan <-> D-xylose + 1,4-beta-D-Xylan | intracellular | 3.2.1.37 | ATHE_RS00905 | -
alpha-L-arabinan arabinofuranohydrolase | H2O + Arabinan <-> L-arabinopyranose + Arabinan | intracellular | 3.2.1.55 | ATHE_RS00895 or arfA | -

Subsystem: Amino sugar and nucleotide sugar metabolism